AGORA2 Enterococcus faecium UAA910: Ubiquinone and other terpenoid-quinone biosynthesis
Organism: Enterococcus faecium UAA910
19 reactions and 2 genes.

1. isochorismate synthase, EC 5.4.99.6
   chorismate <-> Isochorismate  (cytosol)

2. 2 succinyl 6 hydroxy 2 4 cyclohexadiene 1 carboxylate synthase, EC 4.2.99.20, 2.2.1.9
   2-Oxoglutarate + proton + Isochorismate <-> 2-Succinyl-6-hydroxy-2,4-cyclohexadiene-1-carboxylate + Carbon dioxide + Pyruvate  (cytosol)

3. O-succinylbenzoate-CoA synthase, EC 4.2.1.-
   2-Succinyl-6-hydroxy-2,4-cyclohexadiene-1-carboxylate -> Water + o-Succinylbenzoate  (cytosol)

4. o-succinylbenzoate-CoA ligase, EC 6.2.1.26
   ATP + Coenzyme A + o-Succinylbenzoate -> AMP + Diphosphate + O-Succinylbenzoyl-CoA  (cytosol)

5. 1,4-dihydroxy-2-naphthoyl-CoA synthase
   proton + O-Succinylbenzoyl-CoA -> 1,4-Dihydroxy-2-naphthoyl-CoA + Water  (cytosol)

6. 1,4-dihydroxy-2-naphthoyl-CoA hydrolase
   1,4-Dihydroxy-2-naphthoyl-CoA + Water -> Coenzyme A + 1,4-Dihydroxy-2-naphthoate + proton  (cytosol)

7. 1,4-dihydroxy-2-naphthoate octaprenyltransferase
   1,4-Dihydroxy-2-naphthoate + all-trans-Octaprenyl diphosphate -> 2-Demethylmenaquinone 8 + Carbon dioxide + proton + Diphosphate  (cytosol)
   Genes: 1157477.3.453.peg

8. S-adenosylmethione:2-demthylmenaquinone methyltransferase (menaquinone 8)
   2-Demethylmenaquinone 8 + S-Adenosyl-L-methionine <-> S-Adenosyl-L-homocysteine + proton + Menaquinone 8  (cytosol)

9. S-adenosylmethione,2-demthylmenaquinone methyltransferase (menaquinone 7)
   S-Adenosyl-L-homocysteine + Menaquinol 7 + Nicotinamide adenine dinucleotide phosphate -> 2-Demethylmenaquinone 7 + S-Adenosyl-L-methionine + Nicotinamide adenine dinucleotide phosphate - reduced  (cytosol)

10. 1,4-dihydroxy-2-naphthoate polyprenyltransferase, EC 2.5.1.74
   2-Demethylmenaquinone 7 + Carbon dioxide + Nicotinamide adenine dinucleotide - reduced + Diphosphate -> 1,4-Dihydroxy-2-naphthoate + all-trans-Heptaprenyl diphosphate + Nicotinamide adenine dinucleotide  (cytosol)

11. 1,4-dihydroxy-2-naphthoate octaprenyltransferase, EC 2.5.1.74
   1,4-Dihydroxy-2-naphthoate + proton + all-trans-Octaprenyl diphosphate -> 2-Demethylmenaquinol 8 + Carbon dioxide + Diphosphate  (cytosol)

12. S-adenosylmethione:2-demthylmenaquinole methyltransferase (menaquinone 8), EC 2.1.1.163
   2-Demethylmenaquinol 8 + S-Adenosyl-L-methionine -> S-Adenosyl-L-homocysteine + proton + Menaquinol 8  (cytosol)

13. 3-Dimethylubiquinonol 3-methyltransferase, EC 2.1.1.64
   2-Octaprenyl-3-methyl-5-hydroxy-6-methoxy-1,4-benzoquinol + S-Adenosyl-L-methionine -> S-Adenosyl-L-homocysteine + proton + Ubiquinol-8  (cytosol)

14. 2-Octaprenyl-6-methoxy-benzoquinol methylase, EC 2.1.1.201
   2-Octaprenyl-6-methoxy-1,4-benzoquinol + S-Adenosyl-L-methionine -> 2-Octaprenyl-3-methyl-6-methoxy- 1,4-benzoquinol + S-Adenosyl-L-homocysteine + proton  (cytosol)

15. 2-Octaprenyl-3-methyl-6-methoxy-1,4-benzoquinol hydroxylase (anaerobic), EC 1.14.13.-
   2-Octaprenyl-3-methyl-6-methoxy- 1,4-benzoquinol + 2 ATP + 3 Water + Nicotinamide adenine dinucleotide -> 2-Octaprenyl-3-methyl-5-hydroxy-6-methoxy-1,4-benzoquinol + 2 ADP + 3 proton + Nicotinamide adenine dinucleotide - reduced + 2 hydrogenphosphate  (cytosol)

16. naphthoate synthase, EC 4.1.3.36
   O-Succinylbenzoyl-CoA -> Coenzyme A + 1,4-Dihydroxy-2-naphthoate  (cytosol)

17. 2-octaprenyl-6-methoxyphenol hydroxylase (anaerobic), EC 1.14.13.-
   2-Octaprenyl-6-methoxyphenol + 2 ATP + 3 Water + Nicotinamide adenine dinucleotide -> 2-Octaprenyl-6-methoxy-1,4-benzoquinol + 2 ADP + 3 proton + Nicotinamide adenine dinucleotide - reduced + 2 hydrogenphosphate  (cytosol)

18. Octaprenyl-hydroxybenzoate decarboxylase, EC 4.1.1.-
   3-Octaprenyl-4-hydroxybenzoate + proton -> 2-Octaprenylphenol + Carbon dioxide  (cytosol)
   Genes: 1157477.3.408_6.peg

19. 2-Octaprenylphenol hydroxylase (anaerobic)
   2-Octaprenylphenol + 2 ATP + 3 Water + Nicotinamide adenine dinucleotide -> 2-Octaprenyl-6-hydroxyphenol + 2 ADP + 3 proton + Nicotinamide adenine dinucleotide - reduced + 2 hydrogenphosphate  (cytosol)